One subsystem of AGORA2 Bifidobacterium breve ERR2230051, a genome-scale metabolic model of Bifidobacterium breve ERR2230051, version 2.01: 5 reactions and 7 genes.

1. glutamate racemase, EC 5.1.1.3
   D-Glutamate <=> L-glutamate  (cytosol)
   Genes: ERR2230051.contigs.RAST.CDS.945

2. Glutamine Synthetase, EC 6.3.1.2
   ATP + L-glutamate + Ammonium => ADP + L-glutamine + H+ + phosphate  (cytosol)
   Genes: ERR2230051.contigs.RAST.CDS.920 or ERR2230051.contigs.RAST.CDS.1709

3. glutaminase, EC 1.4.1.13, 1.4.7.1, 3.5.1.2, 3.5.1.38, 4.3.3.6, 6.3.4.2, 6.3.5.2, 6.3.5.4, 6.3.5.5
   L-glutamine + H2O => L-glutamate + Ammonium  (cytosol)
   Genes: ERR2230051.contigs.RAST.CDS.779

4. glutamate dehydrogenase (NADP), EC 1.4.1.4
   L-glutamate + H2O + NADP+ <=> 2-Oxoglutarate + H+ + NADPH + Ammonium  (cytosol)
   Genes: ERR2230051.contigs.RAST.CDS.667

5. L-Glutamate:NADP+ oxidoreductase (transaminating), EC 1.4.1.13
   2 L-glutamate + NADP+ <=> 2-Oxoglutarate + L-glutamine + H+ + NADPH  (cytosol)
   Genes: ERR2230051.contigs.RAST.CDS.438 and ERR2230051.contigs.RAST.CDS.437

Genes: ERR2230051.contigs.RAST.CDS.920, ERR2230051.contigs.RAST.CDS.1709, ERR2230051.contigs.RAST.CDS.667, ERR2230051.contigs.RAST.CDS.779, ERR2230051.contigs.RAST.CDS.438, ERR2230051.contigs.RAST.CDS.437, ERR2230051.contigs.RAST.CDS.945

Subsystem: Glutamate metabolism